One subsystem of BiGGr 1392854_3, a genome-scale metabolic model of Escherichia coli M8 (genome 1392854.3): 12 reactions and 13 genes.
The model file names no subsystems; reactions are grouped by the subsystem or pathway that their identifiers have in BiGG, VMH, KEGG or MetaCyc, so a group may be only a fragment of its pathway.

1. glucose 6-phosphate dehydrogenase, EC 1.1.1.363, 1.1.1.49
   D-glucopyranose 6-phosphate(2-) + NADP(3-) ⇌ 6-O-phosphonato-D-glucono-1,5-lactone(2-) + hydron + NADPH(4-)  (cytosol)
   Genes: MCKOFHNF_02099

2. 6-phosphogluconolactonase, EC 3.1.1.31
   6-O-phosphonato-D-glucono-1,5-lactone(2-) + water → 6-phosphonatooxy-D-gluconate + hydron  (cytosol)
   Genes: MCKOFHNF_00894

3. 6-phosphogluconate dehydratase, EC 4.2.1.12
   6-phosphonatooxy-D-gluconate → 2-dehydro-3-deoxy-6-phosphonato-D-gluconate(3-) + water  (cytosol)
   Genes: MCKOFHNF_02098

4. 2-dehydro-3-deoxy-phosphogluconate aldolase, EC 4.1.2.14, 4.1.2.55
   2-dehydro-3-deoxy-6-phosphonato-D-gluconate(3-) → glyceraldehyde 3-phosphate(2-) + pyruvate  (cytosol)
   Genes: MCKOFHNF_02097

5. transaldolase, EC 2.2.1.2
   glyceraldehyde 3-phosphate(2-) + sedoheptulose 7-phosphate(2-) ⇌ D-erythrose 4-phosphate(2-) + beta-D-fructofuranose 6-phosphate(2-)  (cytosol)
   Genes: MCKOFHNF_00008 or MCKOFHNF_02753

6. Sedoheptulose 1,7-bisphosphate D-glyceraldehyde-3-phosphate-lyase, EC 4.1.2, 4.1.2.13
   sedoheptulose 1,7-bisphosphate(4-) ⇌ glycerone phosphate(2-) + D-erythrose 4-phosphate(2-)  (cytosol)
   Genes: MCKOFHNF_03295

7. transketolase, EC 2.2.1.1
   D-erythrose 4-phosphate(2-) + D-xylulose 5-phosphate(2-) ⇌ beta-D-fructofuranose 6-phosphate(2-) + glyceraldehyde 3-phosphate(2-)  (cytosol)
   Genes: MCKOFHNF_03310 or MCKOFHNF_02754

8. transketolase, EC 2.2.1.1
   D-ribofuranose 5-phosphate(2-) + D-xylulose 5-phosphate(2-) ⇌ glyceraldehyde 3-phosphate(2-) + sedoheptulose 7-phosphate(2-)  (cytosol)
   Genes: MCKOFHNF_03310 or MCKOFHNF_02754

9. phosphofructokinase (s7p), EC 2.7.1, 2.7.1.11
   ATP(4-) + sedoheptulose 7-phosphate(2-) → ADP(3-) + hydron + sedoheptulose 1,7-bisphosphate(4-)  (cytosol)
   Genes: MCKOFHNF_04382

10. phosphogluconate dehydrogenase, EC 1.1.1.351, 1.1.1.44
   6-phosphonatooxy-D-gluconate + NADP(3-) → carbon dioxide + NADPH(4-) + D-ribulose 5-phosphate(2-)  (cytosol)
   Genes: MCKOFHNF_02357

11. ribulose 5-phosphate 3-epimerase, EC 5.1.3.1
   D-ribulose 5-phosphate(2-) ⇌ D-xylulose 5-phosphate(2-)  (cytosol)
   Genes: MCKOFHNF_03826

12. ribose-5-phosphate isomerase, EC 5.3.1.6
   D-ribofuranose 5-phosphate(2-) ⇌ D-ribulose 5-phosphate(2-)  (cytosol)
   Genes: MCKOFHNF_03284

Subsystem: Pentose phosphate pathway